One subsystem of iCEL1314 (WalhoutLab/eFPA), a genome-scale metabolic model of an organism or community that the file does not name: 27 reactions and 45 genes.

- D-Glucose 1-phosphate ⇌ alpha-D-Glucose 6-phosphate in the cytosol. RC00959 (EC 5.4.2.2), encoded by R05F9.6 or Y43F4B.5.
- alpha-D-Glucose 6-phosphate ⇌ D-Fructose 6-phosphate in the cytosol. RC02740 (EC 5.3.1.9), encoded by gpi-1.
- beta-D-glucose 6-phosphate ⇌ D-Fructose 6-phosphate in the cytosol. RC03321 (EC 5.3.1.9), encoded by gpi-1.
- D-Fructose 6-phosphate + ATP → ADP + H+ + D-Fructose 1,6-bisphosphate in the cytosol. RC04779 (EC 2.7.1.11), encoded by pfk-1.2 or pfk-1.1.
- D-Fructose 1,6-bisphosphate ⇌ Dihydroxyacetone phosphate + Glyceraldehyde 3-phosphate in the cytosol. RC01070 (EC 4.1.2.13), encoded by aldo-2 or aldo-1.
- Glyceraldehyde 3-phosphate ⇌ Dihydroxyacetone phosphate in the cytosol. RC01015 (EC 5.3.1.1), encoded by tpi-1.
- Glyceraldehyde 3-phosphate + Phosphate + NAD+ ⇌ H+ + 3-Phospho-D-glyceroyl phosphate + NADH in the cytosol. RC01061 (EC 1.2.1.12), encoded by gpd-4 or gpd-3 or gpd-2 or gpd-1.
- ATP + 3-Phospho-D-glycerate ⇌ ADP + 3-Phospho-D-glyceroyl phosphate in the cytosol. RC01512 (EC 2.7.2.3), encoded by pgk-1.
- D-Fructose 1,6-bisphosphate + H2O → D-Fructose 6-phosphate + Phosphate in the cytosol. RC04780 (EC 3.1.3.11), encoded by fbp-1.
- alpha-D-Glucose 6-phosphate ⇌ beta-D-glucose 6-phosphate in the cytosol. RC02739 (EC 5.3.1.9), encoded by gpi-1.
- ATP + alpha-D-Glucose → alpha-D-Glucose 6-phosphate + ADP + H+ in the cytosol. RC01786 (EC 2.7.1.1), encoded by hxk-1 or hxk-2 or hxk-3.
- ADP + alpha-D-Glucose → alpha-D-Glucose 6-phosphate + H+ + AMP in the cytosol. RC09085 (EC 2.7.1.147), encoded by C50D2.7.
- alpha-D-Glucose ⇌ beta-D-Glucose in the cytosol. RC01602 (EC 5.1.3.3), encoded by C01B4.6 or Y19D10A.16.
- ATP + beta-D-Glucose → beta-D-glucose 6-phosphate + ADP + H+ in the cytosol. RC01600 (EC 2.7.1.1), encoded by hxk-1 or hxk-2 or hxk-3.
- beta-D-Glucose + ADP → beta-D-glucose 6-phosphate + H+ + AMP in the cytosol. RC09086 (EC 2.7.1.147), encoded by C50D2.7.
- D-Glycerate 2-phosphate ⇌ 3-Phospho-D-glycerate in the cytosol. RC01518 (EC 5.4.2.12), encoded by ipgm-1.
- D-Glycerate 2-phosphate ⇌ H2O + Phosphoenolpyruvate in the cytosol. RC00658 (EC 4.2.1.11), encoded by enol-1.
- GTP + Oxaloacetate ⇌ Phosphoenolpyruvate + GDP + CO2 in the cytosol. RC00431 (EC 4.1.1.32), encoded by pck-1 or pck-2 or pck-3.
- ADP + H+ + Phosphoenolpyruvate → ATP + Pyruvate in the cytosol. RC00200 (EC 2.7.1.40), encoded by pyk-1 or pyk-2.
- NAD+ + L-Lactate ⇌ H+ + NADH + Pyruvate in the cytosol. RC00703 (EC 1.1.1.27), encoded by ldh-1.
- Pyruvate + CoA + NAD+ → Acetyl-CoA + CO2 + NADH in the mitochondrion. RM00209 (EC 1.2.4.1, 1.8.1.4, 2.3.1.12), encoded by (pdha-1 and pdhb-1) and (dlat-2 or dlat-1) and dld-1.
- NAD+ + Acetaldehyde + H2O → NADH + Acetate + 2 H+ in the mitochondrion. RM00710 (EC 1.2.1.3), encoded by (alh-1 or alh-2 or alh-4) or alh-9.
- NAD+ + Ethanol ⇌ H+ + NADH + Acetaldehyde in the cytosol. RC00754 (EC 1.1.1.1), encoded by H24K24.3 or (D2063.1 or sodh-1 or sodh-2).
- H2O + Acetaldehyde + NADP+ → 2 H+ + Acetate + NADPH in the cytosol. RC00711 (EC 1.2.1.5), encoded by alh-5.
- ATP + Acetate + CoA → AMP + Diphosphate + Acetyl-CoA in the cytosol. RC00235 (EC 6.2.1.1), encoded by acs-19.
- H2O + NAD+ + Acetaldehyde → 2 H+ + NADH + Acetate in the cytosol. RC00710 (EC 1.2.1.3), encoded by (alh-2 or alh-4) or (alh-11 or alh-12).
- Acetaldehyde + H2O + NADP+ → Acetate + 2 H+ + NADPH in the mitochondrion. RM00711 (EC 1.2.1.5), encoded by alh-5.

Genes: R05F9.6, Y43F4B.5, gpi-1, hxk-1, hxk-2, hxk-3, C50D2.7, C01B4.6, Y19D10A.16, aldo-2, aldo-1, fbp-1, pfk-1.2, pfk-1.1, tpi-1, gpd-4, gpd-3, gpd-2, gpd-1, pgk-1, ipgm-1, enol-1, pck-1, pck-2, pck-3, pyk-1, pyk-2, pdha-1, pdhb-1, dlat-2, dlat-1, dld-1, ldh-1, alh-5, alh-2, alh-4, alh-11, alh-12, alh-1, alh-9, H24K24.3, D2063.1, sodh-1, sodh-2, acs-19

Subsystem: Glycolysis / Gluconeogenesis